# Biosynthesis of various plant secondary metabolites - Pedobacter sp. PACM 27299
KEGG pathway pep00999
Organism: Pedobacter sp. PACM 27299 (Prokaryotes > Bacteria > Bacteroidota > Pedobacter)
The steps and any description are KEGG's general ones. This genome's genes are matched to them by orthology.
Class: Metabolism > Biosynthesis of other secondary metabolites

## Reactions
* L-Methionine => S-Adenosyl-L-methionine. Orthophosphate + Diphosphate + S-Adenosyl-L-methionine <=> ATP + L-Methionine + H2O (R00177, EC 2.5.1.6). Catalysed by S-adenosylmethionine synthetase: AQ505_01430.
* cis-beta-D-Glucosyl-2-hydroxycinnamate => cis-2-Hydroxycinnamate. cis-beta-D-Glucosyl-2-hydroxycinnamate + H2O <=> cis-2-Hydroxycinnamate + D-Glucose (R04998, EC 3.2.1.21). Catalysed by beta-glucosidase: AQ505_23215, AQ505_20120, AQ505_03360, AQ505_22095; beta-glucosidase: AQ505_23380.
